Lreu_merged_gapfiled (Lactobacillus_reuteri_MM41A_GEM): Membrane Lipid Metabolism
Organism: Limosilactobacillus reuteri
25 reactions and 24 genes.
The model file names no subsystems; reactions are grouped by the subsystem or pathway that their identifiers have in BiGG, VMH, KEGG or MetaCyc, so a group may be only a fragment of its pathway.

1. Acetyl-CoA C-acetyltransferase, EC 2.3.1.9
   2 Acetyl-CoA <-> Acetoacetyl-CoA + CoA  (cytosol)
   Genes: b2342_missing or MBLCLPDI_00057 or b3845_missing

2. 3-hydroxyacyl-CoA dehydrogenase (acetoacetyl-CoA), EC 1.1.1.35
   Acetoacetyl-CoA + H+ + NADH <-> (S)-3-Hydroxybutanoyl-CoA + NAD+  (cytosol)
   Genes: MBLCLPDI_00109 or b2341_missing

3. 3-hydroxyacyl-CoA dehydratase (3-hydroxybutanoyl-CoA), EC 4.2.1.150, 4.2.1.17, 4.2.1.55
   (S)-3-Hydroxybutanoyl-CoA <-> Crotonoyl-CoA + H2O  (cytosol)
   Genes: b2341_missing or MBLCLPDI_00109

4. Acetyl-CoA carboxylase, EC 6.4.1.2
   Acetyl-CoA + ATP + Bicarbonate -> ADP + H+ + Malonyl CoA + Phosphate  (cytosol)
   Genes: ((MBLCLPDI_01079 and LLMG_RS08940_missing and MBLCLPDI_01078 and MBLCLPDI_01080 and (MBLCLPDI_00822 or LLMG_RS10805_missing)) or (MBLCLPDI_01080 and MBLCLPDI_01079 and b3255_missing and MBLCLPDI_01078)) or ((lp_0592_missing and (lp_0362_missing or lp_0589_missing) and lp_0590_missing and lp_0591_missing and (MBLCLPDI_00822 or lp_0854_missing)) or (MBLCLPDI_01078 and (lp_1676_missing or lp_0362_missing) and MBLCLPDI_01080 and MBLCLPDI_01079 and (MBLCLPDI_00822 or lp_0854_missing)))

5. Malonyl-CoA-ACP transacylase, EC 2.3.1.-, 2.3.1.0, 2.3.1.39, 2.3.1.85, 2.3.1.86
   Acyl carrier protein + Malonyl CoA <-> CoA + Malonyl-[acyl-carrier protein]  (cytosol)
   Genes: b1094_missing and MBLCLPDI_01085

6. Beta-ketoacyl-ACP synthase, EC 2.3.1.-, 2.3.1.179, 2.3.1.180, 2.3.1.41, 2.3.1.85, 2.3.1.86
   Acetyl-ACP + H+ + Malonyl-[acyl-carrier protein] -> Acyl carrier protein + Acetoacetyl-ACP + CO2  (cytosol)
   Genes: b2323_missing or MBLCLPDI_01083

7. Acetyl-CoA ACP transacylase, EC 2.3.1.-, 2.3.1.179, 2.3.1.180, 2.3.1.38, 2.3.1.41, 2.3.1.85, 2.3.1.86
   Acyl carrier protein + Acetyl-CoA <-> Acetyl-ACP + CoA  (cytosol)
   Genes: b1094_missing and MBLCLPDI_01087

8. Beta-ketoacyl-ACP synthase (2), EC 2.3.1.180
   Acetyl-CoA + H+ + Malonyl-[acyl-carrier protein] -> Acetoacetyl-ACP + CO2 + CoA  (cytosol)
   Genes: MBLCLPDI_01087

9. 3-hydroxyacyl-CoA dehydrogenase (3-oxododecanoyl-CoA), EC 1.1.1.211, 1.1.1.35
   3-Oxododecanoyl-CoA + H+ + NADH <-> (S)-3-Hydroxydodecanoyl-CoA + NAD+  (cytosol)
   Genes: MBLCLPDI_00109 or b2341_missing

10. 3-hydroxyacyl-CoA dehydratase (3-hydroxydodecanoyl-CoA), EC 4.2.1.17, 4.2.1.74
   (S)-3-Hydroxydodecanoyl-CoA <-> Trans-Dodec-2-enoyl-CoA + H2O  (cytosol)
   Genes: b2341_missing or MBLCLPDI_00109

11. 3-hydroxyacyl-CoA dehydrogenase (3-oxotetradecanoyl-CoA), EC 1.1.1.211, 1.1.1.35
   3-Oxotetradecanoyl-CoA + H+ + NADH <-> (S)-3-Hydroxytetradecanoyl-CoA + NAD+  (cytosol)
   Genes: MBLCLPDI_00109 or b2341_missing

12. 3-hydroxyacyl-CoA dehydratase (3-hydroxytetradecanoyl-CoA), EC 4.2.1.17, 4.2.1.74
   (S)-3-Hydroxytetradecanoyl-CoA <-> H2O + Trans-Tetradec-2-enoyl-CoA  (cytosol)
   Genes: b2341_missing or MBLCLPDI_00109

13. 3-cis-2-trans-enoyl-CoA isomerase, EC 5.3.3.8
   Tetradecenoyl-CoA (n-C14:1CoA) <-> Trans-Tetradec-2-enoyl-CoA  (cytosol)
   Genes: MBLCLPDI_00109

14. 3-hydroxyacyl-CoA dehydrogenase (3-oxodecanoyl-CoA), EC 1.1.1.211, 1.1.1.35
   3-Oxodecanoyl-CoA + H+ + NADH <-> (S)-3-Hydroxydecanoyl-CoA + NAD+  (cytosol)
   Genes: MBLCLPDI_00109 or b2341_missing

15. 3-hydroxyacyl-CoA dehydratase (3-hydroxydecanoyl-CoA), EC 4.2.1.17, 4.2.1.74
   (S)-3-Hydroxydecanoyl-CoA <-> Trans-Dec-2-enoyl-CoA + H2O  (cytosol)
   Genes: b2341_missing or MBLCLPDI_00109

16. 3-hydroxyacyl-CoA dehydrogenase (3-oxohexadecanoyl-CoA), EC 1.1.1.211, 1.1.1.35
   3-Oxohexadecanoyl-CoA + H+ + NADH <-> (S)-3-Hydroxyhexadecanoyl-CoA + NAD+  (cytosol)
   Genes: b2341_missing or MBLCLPDI_00109

17. 3-hydroxyacyl-CoA dehydratase (3-hydroxyhexadecanoyl-CoA), EC 4.2.1.17, 4.2.1.74
   (S)-3-Hydroxyhexadecanoyl-CoA <-> H2O + Trans-Hexadec-2-enoyl-CoA  (cytosol)
   Genes: b2341_missing or MBLCLPDI_00109

18. 3-cis-2-trans-enoyl-CoA isomerase, EC 5.3.3.8
   Hexadecenoyl-CoA (n-C16:1CoA) <-> Trans-Hexadec-2-enoyl-CoA  (cytosol)
   Genes: MBLCLPDI_00109

19. 3-hydroxyacyl-CoA dehydrogenase (3-oxohexanoyl-CoA), EC 1.1.1.211, 1.1.1.35
   3-Oxohexanoyl-CoA + H+ + NADH <-> (S)-3-Hydroxyhexanoyl-CoA + NAD+  (cytosol)
   Genes: MBLCLPDI_00109 or b2341_missing

20. 3-hydroxyacyl-CoA dehydratase (3-hydroxyhexanoyl-CoA), EC 4.2.1.17, 4.2.1.74
   (S)-3-Hydroxyhexanoyl-CoA <-> H2O + Trans-Hex-2-enoyl-CoA  (cytosol)
   Genes: b2341_missing or MBLCLPDI_00109

21. 3-hydroxyacyl-CoA dehydrogenase (3-oxooctanoyl-CoA), EC 1.1.1.211, 1.1.1.35
   3-Oxooctanoyl-CoA + H+ + NADH <-> (S)-3-Hydroxyoctanoyl-CoA + NAD+  (cytosol)
   Genes: MBLCLPDI_00109 or b2341_missing

22. 3-hydroxyacyl-CoA dehydratase (3-hydroxyoctanoyl-CoA), EC 4.2.1.17, 4.2.1.74
   (S)-3-Hydroxyoctanoyl-CoA <-> H2O + Trans-Oct-2-enoyl-CoA  (cytosol)
   Genes: b2341_missing or MBLCLPDI_00109

23. 3-hydroxyacyl-CoA dehydrogenase (3-oxooctadecanoyl-CoA), peroxisomal, EC 1.1.1.35
   3-Oxooctadecanoyl-CoA + H+ + NADH <-> (S)-3-Hydroxyoctadecanoyl-CoA + NAD+  (cytosol)
   Genes: MBLCLPDI_00109 or b2341_missing

24. 3-hydroxyacyl-CoA dehydratase (3-hydroxyoctadecanoyl-CoA), EC 4.2.1.134, 4.2.1.17
   (S)-3-Hydroxyoctadecanoyl-CoA <-> H2O + Trans-Octadec-2-enoyl-CoA  (cytosol)
   Genes: b2341_missing or MBLCLPDI_00109

25. 3-cis-2-trans-enoyl-CoA isomerase, EC 5.3.3.8
   Octadecenoyl-CoA (n-C18:1CoA) <-> Trans-Octadec-2-enoyl-CoA  (cytosol)
   Genes: MBLCLPDI_00109

Genes: b2342_missing, MBLCLPDI_00057, b3845_missing, MBLCLPDI_01079, LLMG_RS08940_missing, MBLCLPDI_01078, MBLCLPDI_01080, MBLCLPDI_00822, LLMG_RS10805_missing, b3255_missing, lp_0592_missing, lp_0362_missing, lp_0589_missing, lp_0590_missing, lp_0591_missing, lp_0854_missing, lp_1676_missing, b1094_missing, MBLCLPDI_01087, b2341_missing, MBLCLPDI_00109, b2323_missing, MBLCLPDI_01083, MBLCLPDI_01085